Heme synthesis in Klebsiella pneumoniae 361 1301
Subsystem of AGORA2 Klebsiella pneumoniae 361 1301, a genome-scale metabolic model of Klebsiella pneumoniae 361 1301, version 2.01. It holds 9 reactions and 10 genes.
Reactions are grouped by the subsystem they have in other AGORA2 strains.

- Fe2+ + Protoporphyrin -> 2 H+ + Protoheme in the cytoplasm. Ferrochelatase, Cytosol, encoded by J050_RS09230. MetaNetX MNXR70157.
- Farnesyl diphosphate + H2O + Protoheme -> Heme O + Diphosphate in the cytoplasm. Heme O synthase (EC 2.5.1.-), encoded by J050_RS09575. MetaNetX MNXR83103.
- L-Glutamate 1-semialdehyde <-> 5-Amino-4-oxopentanoate in the cytoplasm. glutamate-1-semialdehyde aminotransferase (EC 5.4.3.8), encoded by J050_RS08030. MetaNetX MNXR2422.
- 2 5-Amino-4-oxopentanoate -> 2 H2O + H+ + Porphobilinogen in the cytoplasm. Porphobilinogen Synthase (EC 4.2.1.24), encoded by J050_RS09955 or WP_002917672.1. Rhea 24067; KEGG R00036; MetaNetX MNXR103095.
- H2O + 4 Porphobilinogen -> Hydroxymethylbilane + 4 Ammonium in the cytoplasm. Hydroxymethylbilane Synthase (EC 2.5.1.61, 4.3.1.8), encoded by J050_RS19355. Rhea 13188; KEGG R00084; MetaNetX MNXR100658.
- Hydroxymethylbilane -> H2O + Uroporphyrinogen III in the cytoplasm. Uroporphyrinogen-Iii Synthase (EC 4.2.1.75), encoded by J050_RS19350 or WP_002883380.1. KEGG R03165; MetaNetX MNXR105139.
- 4 H+ + Uroporphyrinogen III -> 4 CO2 + Coproporphyrinogen III in the cytoplasm. Uroporphyrinogen Decarboxylase (Uroporphyrinogen Iii) (EC 4.1.1.37), encoded by J050_RS15280. KEGG R03197; MetaNetX MNXR105140.
- Coproporphyrinogen III + 2 H+ + O2 -> 2 CO2 + 2 H2O + Protoporphyrinogen IX in the cytoplasm. Coproporphyrinogen Oxidase (O2 Required) (EC 1.3.3.3), encoded by J050_RS07155. Rhea 18260; KEGG R03220; MetaNetX MNXR96880.
- UroporphyrinogenI + 4 H+ -> 4 CO2 + Coproporphyrinogen I in the cytoplasm. uroporphyrinogen decarboxylase (uroporphyrinogen I) (EC 4.1.1.37), encoded by J050_RS15280. MetaNetX MNXR5289.

Genes: J050_RS07155, J050_RS09230, J050_RS08030, J050_RS09575, J050_RS19355, J050_RS09955, WP_002917672.1, J050_RS19350, WP_002883380.1, J050_RS15280